iJN678 (SBRG/bigg_models_data): genome-scale metabolic model of Synechocystis sp. PCC 6803
File iJN678.xml in the GitHub repository SBRG/bigg_models_data.

The model has 863 reactions, 795 metabolites and 678 genes. Metabolites by compartment: cytosplasm 680, periplasm 56, extracellular 49, thylakoid 10.

Subsystems (reactions, genes):
- Transport: 109, 103
- Fatty acid biosynthesis: 102, 16
- Exchange reactions: 49, 0
- Porphyrin and chlorophyll metabolism: 48, 48
- Purine metabolism: 38, 38
- Arginine and proline metabolism: 31, 29
- Glycolysis/Gluconeogenesis: 28, 25
- Phenylalanine tyrosine and tryptophan biosynthesis: 27, 34
- Pyrimidine metabolism: 27, 20
- Galactolipids metabolism: 27, 1
- Sulfur Cysteine and methionine metabolism: 19, 18
- Oxidative phosphorylation: 17, 70
- Glyoxylate and dicarboxylate metabolism: 16, 20
- Valine leucine and isoleucine biosynthesis: 16, 13
- Pyruvate metabolism: 15, 24
- Folate biosynthesis: 15, 7
- Ubiquinone and other pterpenoids biosynthesis: 14, 11
- Carotenoid Biosynthesis: 13, 5
- Reactions with no subsystem: 13, 85
- Pentose phosphate pathway: 13, 11
- Alanine, aspartate and glutamate metabolism: 12, 12
- Nitrogen metabolism: 12, 13
- Starch and sucrose metabolism: 12, 11
- Histidine metabolism: 11, 12
- Lysine metabolism: 11, 10
- Riboflavin metabolism: 10, 6
- Peptidoglycan biosynthesis: 10, 8
- Sulfolipid Biosynthesis: 10, 2
- Terpenoid backbone biosynthesis: 9, 7
- Pantothenate and CoA biosynthesis: 9, 8
- Urea cycle and metabolism of amino groups: 8, 9
- Nicotinate and nicotinamide metabolism: 8, 8
- Fructose and mannose metabolism: 8, 12
- Glutamate metabolism: 8, 10
- Modeling: 8, 0
- Others: 7, 2
- Citrate cycle (TCA cycle): 6, 7
- Thiamine metabolism: 6, 5
- Glycerolipid metabolism: 6, 6
- Carbon fixation: 6, 9
- Sterol biosynthesis: 6, 6
- Aminosugars metabolism: 6, 6
- Lipopolysaccharide biosynthesis: 5, 4
- Vitamin B6 metabolism: 5, 2
- Nucleotide sugars metabolism: 4, 7
- PHB byosynthesis: 3, 4
- C5-Branched dibasic acid metabolism: 3, 5
- Biotin metabolism: 3, 3
- Glutathione metabolism: 3, 4
- Biomass: 3, 0
- Steroid biosynthesis: 3, 2
- Cyanophycin metabolism: 2, 2
- Inositol phosphate metabolism: 2, 3
- Hydrogen production: 1, 5

Biomass reaction Autotrophic Biomass Ecuation: 53.4862 ATP [cytosplasm] + 4.4667e-05 Nicotinamide adenine dinucleotide - reduced [cytosplasm] + 0.0017867 Nicotinamide adenine dinucleotide [cytosplasm] + 48.7499 H2O [cytosplasm] + 0.000335 Nicotinamide adenine dinucleotide phosphate - reduced [cytosplasm] + 0.00011167 Nicotinamide adenine dinucleotide phosphate [cytosplasm] + 0.13259 GTP [cytosplasm] + 0.000279 Acetyl-CoA [cytosplasm] + 3.1267e-05 Malonyl-CoA [cytosplasm] + 0.27871 L-Glutamate [cytosplasm] + 0.0001675 Coenzyme A [cytosplasm] + 0.00022333 Riboflavin [cytosplasm] + 0.25602 L-Glutamine [cytosplasm] + 0.000223 Adenosylcobalamin [cytosplasm] + 0.23149 L-Aspartate [cytosplasm] + 0.03327 Putrescine [cytosplasm] + 0.000223 10-Formyltetrahydrofolate [cytosplasm] + 0.00022333 5,6,7,8-Tetrahydrofolate [cytosplasm] + 0.01136 Ammonium [cytosplasm] + 0.39075 L-Alanine [cytosplasm] + 0.000223 chorismate [cytosplasm] + 0.23195 L-Arginine [cytosplasm] + 0.18658 L-Asparagine [cytosplasm] + 0.0034222 beta-Carotene [cytosplasm] + 0.0029056 Zeaxanthin [cytosplasm] + 0.0025182 Echinenone [cytosplasm] + 0.000223 S-Adenosyl-L-methionine [cytosplasm] + 0.090279 L-Methionine [cytosplasm] + 0.021191 Chlorophyll a [cytosplasm] + 0.0030293 Co2+ [cytosplasm] + 0.13735 UTP [cytosplasm] + 0.1241 CTP [cytosplasm] + 0.045834 L-Cysteine [cytosplasm] + 0.1926 L-Lysine [cytosplasm] + 0.024022 dCTP [cytosplasm] + 0.030329 1,2-Diacyl-3-beta-D-galactosyl-sn-glycerol (n-C16) [cytosplasm] + 0.020767 Digalactosyl-diacylglycerol(n-C16) [cytosplasm] + 0.0017653 1,2-Diacyl-3-beta-D-galactosyl-sn-glycerol (n-C16_1) [cytosplasm] + 0.0015338 Digalactosyl-diacylglycerol(n-C16_1) [cytosplasm] + 7.8137e-05 1,2-Diacyl-3-beta-D-galactosyl-sn-glycerol (n-C18_0) [cytosplasm] + 0.0003552 Digalactosyl-diacylglycerol(n-C18_0) [cytosplasm] + 0.00072349 1,2-Diacyl-3-beta-D-galactosyl-sn-glycerol (n-C18_1) [cytosplasm] + 0.00046418 Digalactosyl-diacylglycerol(n-C18_1) [cytosplasm] + 0.00072349 1,2-Diacyl-3-beta-D-galactosyl-sn-glycerol (n-C18_1) [cytosplasm] + 0.00046418 Digalactosyl-diacylglycerol(n-C18_1) [cytosplasm] + 0.0096572 1,2-Diacyl-3-beta-D-galactosyl-sn-glycerol (n-C18_2) [cytosplasm] + 0.0053017 Digalactosyl-diacylglycerol(n-C18_2) [cytosplasm] + 0.014397 1,2-Diacyl-3-beta-D-galactosyl-sn-glycerol (n-C18_3) [cytosplasm] + 0.011532 Digalactosyl-diacylglycerol(n-C18_3) [cytosplasm] + 7.2349e-05 1,2-Diacyl-3-beta-D-galactosyl-sn-glycerol (n-C18_3) [cytosplasm] + 0.00015136 Digalactosyl-diacylglycerol(n-C18_3) [cytosplasm] + 0.00043409 1,2-Diacyl-3-beta-D-galactosyl-sn-glycerol (n-C18_4) [cytosplasm] + 0.00062563 Digalactosyl-diacylglycerol(n-C18_4) [cytosplasm] + 0.006816 Fe2+ [cytosplasm] + 0.00022333 Protoheme [cytosplasm] + 0.0002233 Flavin adenine dinucleotide oxidized [cytosplasm] + 0.026402 dTTP [cytosplasm] + 0.0016142 gamma-Carotene [cytosplasm] + 0.26713 L-Serine [cytosplasm] + 0.33982 Glycine [cytosplasm] + 0.0002233 5,10-Methylenetetrahydrofolate [cytosplasm] + 0.21031 Glycogen [cytosplasm] + 0.000223 Reduced glutathione [cytosplasm] + 0.000223 Heme O [cytosplasm] + 0.000223 Heme A [cytosplasm] + 0.085649 L-Histidine [cytosplasm] + 0.28889 L-Isoleucine [cytosplasm] + 0.52501 L-Leucine [cytosplasm] + 0.025228 Lipid A Disaccharide [cytosplasm] + 0.000223 5-Methyltetrahydrofolate [cytosplasm] + 0.0075733 magnesium [cytosplasm] + 0.024092 dGTP [cytosplasm] + 0.026311 dATP [cytosplasm] + 0.23611 L-Proline [cytosplasm] + 0.0079965 Phosphatidylglycerol (dihexadecanoyl, n-C16_0) [cytosplasm] + 0.00013632 Phosphatidylglycerol (dihexadec-9-enoyl, n-C16_1) [cytosplasm] + 0.00027416 Phosphatidylglycerol (dioctadecanoyl, n-C18_0) [cytosplasm] + 0.00051025 Phosphatidylglycerol (dioctadec-enoyl, n-C18_1) [cytosplasm] + 0.00051025 Phosphatidylglycerol (dioctadec-9-enoyl, n-C18_1) [cytosplasm] + 0.0051823 Phosphatidylglycerol (dioctadec-9-12-dienoyl, n-C18_2) [cytosplasm] + 1e-06 Phosphatidylglycerol (dioctadec-6-9-12-trienoyl, n-C18_3) [cytosplasm] + 0.0012947 Phosphatidylglycerol (dioctadec-9-12-15-trienoyl, n-C18_3) [cytosplasm] + 1e-06 Phosphatidylglycerol (dioctadec-6-9-12-15-tetraenoyl, n-C18_4) [cytosplasm] + 0.18473 L-Phenylalanine [cytosplasm] + 0.025228 Peptidoglycan subunit of Synechocystis sp. PCC8603 [periplasm] + 5.353e-05 Undecaprenyl diphosphate [cytosplasm] + 0.003787 Sulfate [cytosplasm] + 0.0067443 Spermidine [cytosplasm] + 0.023887 Sulfoquinovosyldiacylglycerol (n-C16_0) [cytosplasm] + 0.0027596 Sulfoquinovosyldiacylglycerol (n-C16_1) [cytosplasm] + 0.00025246 Sulfoquinovosyldiacylglycerol (n-C18_3) [cytosplasm] + 0.00052434 Sulfoquinovosyldiacylglycerol (n-C18_0) [cytosplasm] + 0.0030684 Sulfoquinovosyldiacylglycerol (n-C18_1) [cytosplasm] + 0.0030684 Sulfoquinovosyldiacylglycerol (n-C18_1) [cytosplasm] + 0.0081564 Sulfoquinovosyldiacylglycerol (n-C18_2) [cytosplasm] + 0.00034956 Sulfoquinovosyldiacylglycerol (n-C18_3) [cytosplasm] + 1e-06 Sulfoquinovosyldiacylglycerol (n-C18_4) [cytosplasm] + 9.8267e-05 Succinyl-CoA [cytosplasm] + 0.25278 L-Threonine [cytosplasm] + 0.13426 L-Tyrosine [cytosplasm] + 1.4478e-05 gamma-Tocopherol [cytosplasm] + 0.00026324 alpha-Tocopherol [cytosplasm] + 0.00022376 delta-Tocopherol [cytosplasm] + 1.4478e-05 beta-Tocopherol [cytosplasm] + 0.071297 L-Tryptophan [cytosplasm] + 0.31019 L-Valine [cytosplasm] + 0.0016444 Phylloquinone [cytosplasm] + 0.003787 Sodium [cytosplasm] + 0.1692 potassium [cytosplasm] + 0.0030293 Molybdate [cytosplasm] + 0.006816 Fe3+ [cytosplasm] + 0.003029 Mn2+ [cytosplasm] + 0.003008 Cu2+ [cytosplasm] + 0.003008 Zinc [cytosplasm] + 0.004512 Calcium [cytosplasm] => 53.35 ADP [cytosplasm] + 53.35 H+ [cytosplasm] + 0.63107 Diphosphate [cytosplasm] + 53.3462 Phosphate [cytosplasm]

Biomass reaction Mixotrophic Biomass Ecuation: 38.5262 ATP [cytosplasm] + 4.4667e-05 Nicotinamide adenine dinucleotide - reduced [cytosplasm] + 0.0017867 Nicotinamide adenine dinucleotide [cytosplasm] + 33.7899 H2O [cytosplasm] + 0.000335 Nicotinamide adenine dinucleotide phosphate - reduced [cytosplasm] + 0.00011167 Nicotinamide adenine dinucleotide phosphate [cytosplasm] + 0.13259 GTP [cytosplasm] + 0.000279 Acetyl-CoA [cytosplasm] + 3.1267e-05 Malonyl-CoA [cytosplasm] + 0.27871 L-Glutamate [cytosplasm] + 0.0001675 Coenzyme A [cytosplasm] + 0.00022333 Riboflavin [cytosplasm] + 0.25602 L-Glutamine [cytosplasm] + 0.000223 Adenosylcobalamin [cytosplasm] + 0.23149 L-Aspartate [cytosplasm] + 0.03327 Putrescine [cytosplasm] + 0.000223 10-Formyltetrahydrofolate [cytosplasm] + 0.00022333 5,6,7,8-Tetrahydrofolate [cytosplasm] + 0.01136 Ammonium [cytosplasm] + 0.39075 L-Alanine [cytosplasm] + 0.000223 chorismate [cytosplasm] + 0.23195 L-Arginine [cytosplasm] + 0.18658 L-Asparagine [cytosplasm] + 0.0034222 beta-Carotene [cytosplasm] + 0.0029056 Zeaxanthin [cytosplasm] + 0.0025182 Echinenone [cytosplasm] + 0.000223 S-Adenosyl-L-methionine [cytosplasm] + 0.090279 L-Methionine [cytosplasm] + 0.021191 Chlorophyll a [cytosplasm] + 0.0030293 Co2+ [cytosplasm] + 0.13735 UTP [cytosplasm] + 0.1241 CTP [cytosplasm] + 0.045834 L-Cysteine [cytosplasm] + 0.1926 L-Lysine [cytosplasm] + 0.024022 dCTP [cytosplasm] + 0.030329 1,2-Diacyl-3-beta-D-galactosyl-sn-glycerol (n-C16) [cytosplasm] + 0.020767 Digalactosyl-diacylglycerol(n-C16) [cytosplasm] + 0.0017653 1,2-Diacyl-3-beta-D-galactosyl-sn-glycerol (n-C16_1) [cytosplasm] + 0.0015338 Digalactosyl-diacylglycerol(n-C16_1) [cytosplasm] + 7.8137e-05 1,2-Diacyl-3-beta-D-galactosyl-sn-glycerol (n-C18_0) [cytosplasm] + 0.0003552 Digalactosyl-diacylglycerol(n-C18_0) [cytosplasm] + 0.00072349 1,2-Diacyl-3-beta-D-galactosyl-sn-glycerol (n-C18_1) [cytosplasm] + 0.00046418 Digalactosyl-diacylglycerol(n-C18_1) [cytosplasm] + 0.00072349 1,2-Diacyl-3-beta-D-galactosyl-sn-glycerol (n-C18_1) [cytosplasm] + 0.00046418 Digalactosyl-diacylglycerol(n-C18_1) [cytosplasm] + 0.0096572 1,2-Diacyl-3-beta-D-galactosyl-sn-glycerol (n-C18_2) [cytosplasm] + 0.0053017 Digalactosyl-diacylglycerol(n-C18_2) [cytosplasm] + 0.014397 1,2-Diacyl-3-beta-D-galactosyl-sn-glycerol (n-C18_3) [cytosplasm] + 0.011532 Digalactosyl-diacylglycerol(n-C18_3) [cytosplasm] + 7.2349e-05 1,2-Diacyl-3-beta-D-galactosyl-sn-glycerol (n-C18_3) [cytosplasm] + 0.00015136 Digalactosyl-diacylglycerol(n-C18_3) [cytosplasm] + 0.00043409 1,2-Diacyl-3-beta-D-galactosyl-sn-glycerol (n-C18_4) [cytosplasm] + 0.00062563 Digalactosyl-diacylglycerol(n-C18_4) [cytosplasm] + 0.006816 Fe2+ [cytosplasm] + 0.00022333 Protoheme [cytosplasm] + 0.0002233 Flavin adenine dinucleotide oxidized [cytosplasm] + 0.026402 dTTP [cytosplasm] + 0.0016142 gamma-Carotene [cytosplasm] + 0.26713 L-Serine [cytosplasm] + 0.33982 Glycine [cytosplasm] + 0.0002233 5,10-Methylenetetrahydrofolate [cytosplasm] + 0.000223 Reduced glutathione [cytosplasm] + 0.000223 Heme O [cytosplasm] + 0.000223 Heme A [cytosplasm] + 0.085649 L-Histidine [cytosplasm] + 0.28889 L-Isoleucine [cytosplasm] + 0.52501 L-Leucine [cytosplasm] + 0.025228 Lipid A Disaccharide [cytosplasm] + 0.000223 5-Methyltetrahydrofolate [cytosplasm] + 0.0075733 magnesium [cytosplasm] + 0.024092 dGTP [cytosplasm] + 0.026311 dATP [cytosplasm] + 0.23611 L-Proline [cytosplasm] + 0.0079965 Phosphatidylglycerol (dihexadecanoyl, n-C16_0) [cytosplasm] + 0.00013632 Phosphatidylglycerol (dihexadec-9-enoyl, n-C16_1) [cytosplasm] + 0.00027416 Phosphatidylglycerol (dioctadecanoyl, n-C18_0) [cytosplasm] + 0.00051025 Phosphatidylglycerol (dioctadec-enoyl, n-C18_1) [cytosplasm] + 0.00051025 Phosphatidylglycerol (dioctadec-9-enoyl, n-C18_1) [cytosplasm] + 0.0051823 Phosphatidylglycerol (dioctadec-9-12-dienoyl, n-C18_2) [cytosplasm] + 1e-06 Phosphatidylglycerol (dioctadec-6-9-12-trienoyl, n-C18_3) [cytosplasm] + 0.0012947 Phosphatidylglycerol (dioctadec-9-12-15-trienoyl, n-C18_3) [cytosplasm] + 1e-06 Phosphatidylglycerol (dioctadec-6-9-12-15-tetraenoyl, n-C18_4) [cytosplasm] + 0.18473 L-Phenylalanine [cytosplasm] + 0.025228 Peptidoglycan subunit of Synechocystis sp. PCC8603 [periplasm] + 5.353e-05 Undecaprenyl diphosphate [cytosplasm] + 0.003787 Sulfate [cytosplasm] + 0.0067443 Spermidine [cytosplasm] + 0.023887 Sulfoquinovosyldiacylglycerol (n-C16_0) [cytosplasm] + 0.0027596 Sulfoquinovosyldiacylglycerol (n-C16_1) [cytosplasm] + 0.00025246 Sulfoquinovosyldiacylglycerol (n-C18_3) [cytosplasm] + 0.00052434 Sulfoquinovosyldiacylglycerol (n-C18_0) [cytosplasm] + 0.0030684 Sulfoquinovosyldiacylglycerol (n-C18_1) [cytosplasm] + 0.0030684 Sulfoquinovosyldiacylglycerol (n-C18_1) [cytosplasm] + 0.0081564 Sulfoquinovosyldiacylglycerol (n-C18_2) [cytosplasm] + 0.00034956 Sulfoquinovosyldiacylglycerol (n-C18_3) [cytosplasm] + 1e-06 Sulfoquinovosyldiacylglycerol (n-C18_4) [cytosplasm] + 9.8267e-05 Succinyl-CoA [cytosplasm] + 0.25278 L-Threonine [cytosplasm] + 0.13426 L-Tyrosine [cytosplasm] + 1.4478e-05 gamma-Tocopherol [cytosplasm] + 0.00026324 alpha-Tocopherol [cytosplasm] + 0.00022376 delta-Tocopherol [cytosplasm] + 1.4478e-05 beta-Tocopherol [cytosplasm] + 0.071297 L-Tryptophan [cytosplasm] + 0.31019 L-Valine [cytosplasm] + 0.0016444 Phylloquinone [cytosplasm] + 0.003787 Sodium [cytosplasm] + 0.1692 potassium [cytosplasm] + 0.0030293 Molybdate [cytosplasm] + 0.006816 Fe3+ [cytosplasm] + 0.003029 Mn2+ [cytosplasm] + 0.003008 Cu2+ [cytosplasm] + 0.003008 Zinc [cytosplasm] + 0.004512 Calcium [cytosplasm] => 38.39 ADP [cytosplasm] + 38.39 H+ [cytosplasm] + 0.63107 Diphosphate [cytosplasm] + 38.3862 Phosphate [cytosplasm]